Path2Models BMID000000141192: Purine metabolism
Organism: Lactobacillus casei (strain Zhang)
63 reactions and 56 genes.
The model assigns no subsystems; reactions are grouped by the KEGG pathway of their KEGG reaction, so a group may be only a fragment of its pathway. Arrows are two-way because the pipeline did not curate directions.

- pyruvate + ATP <=> H(+) + ADP + phosphoenolpyruvate in the intracellular. ATP:pyruvate 2-O-phosphotransferase (EC 2.7.1.40), encoded by LCAZH_1352 or LCAZH_0691.
- H(+) + pyruvate + GTP <=> H(+) + GDP(2-) + phosphoenolpyruvate in the intracellular. GTP:pyruvate 2-O-phosphotransferase (EC 2.7.1.40), encoded by LCAZH_1352 or LCAZH_0691.
- thioredoxin + GDP(2-) <=> thioredoxin disulfide + H2O + dGDP in the intracellular. 2'-Deoxyguanosine 5'-diphosphate:oxidized-thioredoxin 2'-oxidoreductase (EC 1.17.4.1), encoded by LCAZH_1458 or LCAZH_1459.
- dGDP + ADP <=> ATP + dGMP(2-) in the intracellular. ATP:dGMP phosphotransferase (EC 2.7.4.12, 2.7.4.8), encoded by LCAZH_1619 or LCAZH_1966.
- H(+) + ATP + dGDP <=> dGTP(3-) + ADP in the intracellular. ATP:dGDP phosphotransferase (EC 2.7.4.6), encoded by LCAZH_0691 or LCAZH_1352.
- thioredoxin + GTP <=> thioredoxin disulfide + H2O + dGTP(3-) in the intracellular. 2'-Deoxyguanosine 5'-triphosphate:oxydized-thioredoxin 2'-oxidoreductase (EC 1.17.4.2), encoded by LCAZH_0142 or LCAZH_2258.
- diphosphate(3-) + DNA <=> dGTP(3-) + DNA in the intracellular. Deoxyguanosine 5'-triphosphate:DNA deoxynucleotidyltransferase (DNA-directed) (EC 2.7.7.7), encoded by LCAZH_0002 or LCAZH_0949 or LCAZH_1315 or LCAZH_1350 or LCAZH_1565 or LCAZH_1699 or LCAZH_2227 or LCAZH_2234.
- pyruvate + dGTP(3-) <=> H(+) + dGDP + phosphoenolpyruvate in the intracellular. dGTP:pyruvate 2-O-phosphotransferase (EC 2.7.1.40), encoded by LCAZH_1352 or LCAZH_0691.
- pyruvate + dATP <=> H(+) + dADP + phosphoenolpyruvate in the intracellular. dATP:pyruvate 2-O-phosphotransferase (EC 2.7.1.40), encoded by LCAZH_1352 or LCAZH_0691.
- ATP + dADP <=> dATP + ADP in the intracellular. ATP:dADP phosphotransferase (EC 2.7.4.6), encoded by LCAZH_0691 or LCAZH_1352.
- thioredoxin + ATP <=> thioredoxin disulfide + H2O + dATP in the intracellular. 2'-Deoxyadenosine 5'-triphosphate:oxydized-thioredoxin 2'-oxidoreductase (EC 1.17.4.2), encoded by LCAZH_0142 or LCAZH_2258.
- diphosphate(3-) + DNA <=> dATP + DNA in the intracellular. Deoxyadenosine 5'-triphosphate:DNA deoxynucleotidyltransferase (DNA-directed) (EC 2.7.7.7), encoded by LCAZH_0002 or LCAZH_0949 or LCAZH_1315 or LCAZH_1350 or LCAZH_1565 or LCAZH_1699 or LCAZH_2227 or LCAZH_2234.
- thioredoxin + ADP <=> thioredoxin disulfide + H2O + dADP in the intracellular. 2'-Deoxyadenosine 5'-diphosphate:oxidized-thioredoxin 2'-oxidoreductase (EC 1.17.4.1), encoded by LCAZH_1458 or LCAZH_1459.
- dADP + ADP <=> ATP + dAMP in the intracellular. ATP:dAMP phosphotransferase (EC 2.7.4.11, 2.7.4.3), encoded by LCAZH_2449.
- H(+) + IMP(2-) + L-aspartate(1-) + GTP <=> 2 H(+) + GDP(2-) + N(6)-(1,2-dicarboxylatoethyl)-AMP(4-) + phosphate in the intracellular. IMP:L-aspartate ligase (GDP-forming) (EC 6.3.4.4), encoded by LCAZH_0130.
- AMP + fumarate(2-) <=> N(6)-(1,2-dicarboxylatoethyl)-AMP(4-) in the intracellular. N6-(1,2-dicarboxyethyl)AMP AMP-lyase (fumarate-forming) (EC 4.3.2.2), encoded by LCAZH_1100.
- H(+) + GMP(3-) + ATP <=> GDP(2-) + ADP in the intracellular. ATP:GMP phosphotransferase (EC 2.7.4.8), encoded by LCAZH_1619 or LCAZH_1966.
- H(+) + GTP + ADP <=> ATP + GDP(2-) in the intracellular. ATP:GDP phosphotransferase (EC 2.7.4.6, 2.7.4.8), encoded by LCAZH_0691 or LCAZH_1352.
- H(+) + AMP + 5-phosphoribosyl diphosphate <=> ATP + D-ribose 5-phosphate in the intracellular. ATP:D-ribose-5-phosphate diphosphotransferase (EC 2.7.6.1), encoded by LCAZH_2549 or LCAZH_2889.
- alpha-D-ribose 1-phosphate(2-) <=> D-ribose 5-phosphate in the intracellular. D-Ribose 1,5-phosphomutase (EC 5.4.2.2, 5.4.2.7), encoded by LCAZH_0298 or LCAZH_0892.
- H2O + ADP-D-ribose <=> 2 H(+) + AMP + D-ribose 5-phosphate in the intracellular. ADP-ribose ribophosphohydrolase (EC 3.6.1.-, 3.6.1.13, 3.6.1.21, 3.6.1.53), encoded by LCAZH_1278 or LCAZH_1425.
- hypoxanthine + D-ribose 5-phosphate <=> IMP(2-) + H2O in the intracellular. 5'-Inosinate phosphoribohydrolase (EC 3.2.2.12), encoded by LCAZH_2504.
- 2 H(+) + GMP(3-) + NADPH <=> IMP(2-) + NH4(+) + NADP(+) in the intracellular. inosine-5'-phosphate:NADP+ oxidoreductase (aminating) (EC 1.6.6.8, 1.7.1.7), encoded by LCAZH_0853.
- H(+) + NADH(2-) + 5'-xanthylate(2-) <=> IMP(2-) + H2O + NAD(+) in the intracellular. IMP:NAD+ oxidoreductase (EC 1.1.1.205), encoded by LCAZH_0241.
- hypoxanthine + 5-phosphoribosyl diphosphate <=> diphosphate(3-) + IMP(2-) in the intracellular. IMP:diphosphate phospho-D-ribosyltransferase (EC 2.4.2.8), encoded by LCAZH_2504.
- IMP(2-) + H2O <=> 5-formamido-1-(5-phospho-D-ribosyl)imidazole-4-carboxamide(2-) in the intracellular. IMP 1,2-hydrolase (decyclizing) (EC 2.1.2.3, 3.5.4.10), encoded by LCAZH_1738.
- 10-formyltetrahydrofolate(2-) + 5-amino-1-(5-phospho-D-ribosyl)imidazole-4-carboxamide(2-) <=> 5-formamido-1-(5-phospho-D-ribosyl)imidazole-4-carboxamide(2-) + (6S)-5,6,7,8-tetrahydrofolate in the intracellular. 10-Formyltetrahydrofolate:5'-phosphoribosyl-5-amino-4-imidazolecarboxamide formyltransferase (EC 2.1.2.3), encoded by LCAZH_1738 or LCAZH_1449 or LCAZH_1739.
- ATP + 5-amino-1-(5-phospho-D-ribosyl)imidazole-4-carboxamide(2-) + formate <=> 5-formamido-1-(5-phospho-D-ribosyl)imidazole-4-carboxamide(2-) + ADP + phosphate in the intracellular. 5-formaminoimidazole-4-carboxamide-1-beta-D-ribofuranosyl 5'-monophosphate synthetase (EC 6.3.4.-), encoded by LCAZH_1738.
- H(+) + N(2)-formyl-N(1)-(5-phospho-D-ribosyl)glycinamide(2-) + (6S)-5,6,7,8-tetrahydrofolate <=> 10-formyltetrahydrofolate(2-) + N(1)-(5-phospho-D-ribosyl)glycinamide(1-) in the intracellular. 10-Formyltetrahydrofolate:5'-phosphoribosylglycinamide formyltransferase (EC 2.1.2.2), encoded by LCAZH_1739 or LCAZH_1449 or LCAZH_1738.
- H(+) + N(1)-(5-phospho-D-ribosyl)glycinamide(1-) + ADP + phosphate <=> glycine + ATP + 5-phosphonato-D-ribosylaminium(1-) in the intracellular. 5-Phospho-D-ribosylamine:glycine ligase (ADP-forming) (EC 6.3.4.13), encoded by LCAZH_1737.
- H2O + L-glutamine zwitterion + 5-phosphoribosyl diphosphate <=> diphosphate(3-) + 5-phosphonato-D-ribosylaminium(1-) + L-glutamate in the intracellular. 5-phosphoribosylamine:diphosphate phospho-alpha-D-ribosyltransferase (glutamate-amidating) (EC 2.4.2.14), encoded by LCAZH_1741.
- H2O + 5'-xanthylate(2-) + ATP + L-glutamine zwitterion <=> 2 H(+) + diphosphate(3-) + GMP(3-) + AMP + L-glutamate in the intracellular. Xanthosine-5'-phosphate:L-glutamine amido-ligase (AMP-forming) (EC 6.3.4.1, 6.3.5.2), encoded by LCAZH_1913.
- H2O + ATP + L-glutamine zwitterion + N(2)-formyl-N(1)-(5-phospho-D-ribosyl)glycinamide(2-) <=> H(+) + 2-(Formamido)-N1-(5-prime-phosphoribosyl)acetamidine + ADP + L-glutamate + phosphate in the intracellular. 5'-Phosphoribosylformylglycinamide:L-glutamine amido-ligase (ADP-forming) (EC 6.3.5.3), encoded by LCAZH_1742 or LCAZH_1743 or LCAZH_1744.
- H(+) + ATP + 2-(Formamido)-N1-(5-prime-phosphoribosyl)acetamidine <=> H(+) + 5-amino-1-(5-phosphonato-D-ribosyl)imidazol-3-ium + ADP + phosphate in the intracellular. 2-(Formamido)-N1-(5-phosphoribosyl)acetamidine cyclo-ligase (ADP-forming) (EC 6.3.3.1), encoded by LCAZH_1740.
- 2 H(+) + 5-carboxylatoamino-1-(5-O-phosphonato-D-ribosyl)imidazole(3-) + ADP + phosphate <=> ATP + 5-amino-1-(5-phosphonato-D-ribosyl)imidazol-3-ium + bicarbonate in the intracellular. 5-amino-1-(5-phospho-D-ribosyl)imidazole:carbon-dioxide ligase (ADP-forming) (EC 6.3.4.18), encoded by LCAZH_1099 or LCAZH_1746.
- 2 H(+) + diphosphate(3-) + GMP(3-) + AMP <=> NH4(+) + 5'-xanthylate(2-) + ATP in the intracellular. Xanthosine-5'-phosphate:ammonia ligase (AMP-forming) (EC 6.3.4.1, 6.3.5.2), encoded by LCAZH_1913.
- H(+) + H2O + 2'-deoxyadenosine <=> NH4(+) + 2'-deoxyinosine in the intracellular. Deoxyadenosine aminohydrolase (EC 3.5.4.17, 3.5.4.4), encoded by LCAZH_2173.
- hypoxanthine + 2-deoxy-alpha-D-ribose 1-phosphate(2-) <=> phosphate + 2'-deoxyinosine in the intracellular. Deoxyinosine:orthophosphate ribosyltransferase (EC 2.4.2.1, 2.4.2.4), encoded by LCAZH_0299.
- H(+) + H2O + adenosine <=> NH4(+) + inosine in the intracellular. Adenosine aminohydrolase (EC 3.5.4.4), encoded by LCAZH_2173.
- hypoxanthine + alpha-D-ribose 1-phosphate(2-) <=> inosine + phosphate in the intracellular. inosine:phosphate alpha-D-ribosyltransferase (EC 2.4.2.1, 2.4.2.15, 2.4.2.44), encoded by LCAZH_0299.
- 9H-xanthine + 5-phosphoribosyl diphosphate <=> diphosphate(3-) + 5'-xanthylate(2-) in the intracellular. XMP:pyrophosphate phosphoribosyltransferase (EC 2.4.2.22, 2.4.2.8), encoded by LCAZH_2504 or LCAZH_1097.
- ATP + A 3'-phosphopolynucleotide <=> diphosphate(3-) + A 3'-phosphopolynucleotide in the intracellular. ATP:polynucleotide adenylyltransferase (EC 2.7.7.19, 2.7.7.48, 2.7.7.6), encoded by LCAZH_1618 or LCAZH_2444 or LCAZH_2480 or LCAZH_2481 or LCAZH_2538.
- A 3'-phosphopolynucleotide + GTP <=> diphosphate(3-) + A 3'-phosphopolynucleotide in the intracellular. GTP:RNA guanylyltransferase (DNA-directed) (EC 2.7.7.48, 2.7.7.6), encoded by LCAZH_1618 or LCAZH_2444 or LCAZH_2480 or LCAZH_2481 or LCAZH_2538.
- adenine + 5-phosphoribosyl diphosphate <=> diphosphate(3-) + AMP in the intracellular. AMP:diphosphate phospho-D-ribosyltransferase (EC 2.4.2.7, 2.4.2.8), encoded by LCAZH_1543.
- guanine + 5-phosphoribosyl diphosphate <=> diphosphate(3-) + GMP(3-) in the intracellular. GMP:diphosphate 5-phospho-alpha-D-ribosyltransferase (EC 2.4.2.22, 2.4.2.7, 2.4.2.8), encoded by LCAZH_2504 or LCAZH_1097 or LCAZH_1543.
- 5-phosphoribosyl diphosphate + 5-amino-4-imidazolecarboxyamide <=> diphosphate(3-) + 5-amino-1-(5-phospho-D-ribosyl)imidazole-4-carboxamide(2-) in the intracellular. 1-(5'-Phosphoribosyl)-5-amino-4-imidazolecarboxamide:pyrophosphate phosphoribosyltransferase (EC 2.4.2.7), encoded by LCAZH_1543.
- (2S)-2-[5-amino-1-(5-O-phosphonato-beta-D-ribosyl)imidazole-4-carboxamido]succinate <=> 5-amino-1-(5-phospho-D-ribosyl)imidazole-4-carboxamide(2-) + fumarate(2-) in the intracellular. 1-(5'-Phosphoribosyl)-5-amino-4-(N-succinocarboxamide)-imidazole AMP-lyase (EC 4.3.2.2), encoded by LCAZH_1100.
- H(+) + (2S)-2-[5-amino-1-(5-O-phosphonato-beta-D-ribosyl)imidazole-4-carboxamido]succinate + ADP + phosphate <=> ATP + L-aspartate(1-) + 5-amino-1-(5-phosphonato-D-ribosyl)imidazole-4-carboxylate in the intracellular. 1-(5-Phosphoribosyl)-5-amino-4-carboxyimidazole:L-aspartate ligase (ADP-forming) (EC 6.3.2.6), encoded by LCAZH_1745.
- 5-amino-1-(5-phosphonato-D-ribosyl)imidazole-4-carboxylate <=> 5-carboxylatoamino-1-(5-O-phosphonato-D-ribosyl)imidazole(3-) in the intracellular. 5-carboxyamino-1-(5-phospho-D-ribosyl)imidazole carboxymutase (EC 5.4.99.18), encoded by LCAZH_1747.
- ATP + ADP <=> ATP + ADP in the intracellular. ATP:ADP phosphatransferase (EC 2.4.2.12, 2.7.4.6, 3.6.4.10), encoded by LCAZH_0691 or LCAZH_1352.
- AMP + ATP <=> 2 ADP in the intracellular. ATP:AMP phosphotransferase (EC 2.7.4.3), encoded by LCAZH_2449.
- H(+) + ATP + IDP <=> ITP(3-) + ADP in the intracellular. ATP:IDP phosphotransferase (EC 2.7.4.6), encoded by LCAZH_0691.
- adenosine + phosphate <=> adenine + alpha-D-ribose 1-phosphate(2-) in the intracellular. Adenosine:phosphate alpha-D-ribosyltransferase (EC 2.4.2.1, 2.4.2.28), encoded by LCAZH_0299.
- adenine + 2-deoxy-alpha-D-ribose 1-phosphate(2-) <=> 2'-deoxyadenosine + phosphate in the intracellular. Deoxyadenosine:orthophosphate ribosyltransferase (EC 2.4.2.1, 2.4.2.4), encoded by LCAZH_0299.
- H2O + adenosine <=> adenine + beta-D-ribose in the intracellular. Adenosine ribohydrolase (EC 3.2.2.1, 3.2.2.7, 3.2.2.8), encoded by LCAZH_0299.
- 9H-xanthine + alpha-D-ribose 1-phosphate(2-) <=> xanthosine + phosphate in the intracellular. Xanthosine:orthophosphate ribosyltransferase (EC 2.4.2.-, 2.4.2.1), encoded by LCAZH_0299.
- guanine + alpha-D-ribose 1-phosphate(2-) <=> guanosine + phosphate in the intracellular. guanosine:phosphate alpha-D-ribosyltransferase (EC 2.4.2.1, 2.4.2.15), encoded by LCAZH_0299.
- guanine + 2-deoxy-alpha-D-ribose 1-phosphate(2-) <=> 2'-deoxyguanosine + phosphate in the intracellular. Deoxyguanosine:orthophosphate ribosyltransferase (EC 2.4.2.1, 2.4.2.4), encoded by LCAZH_0299.
- 2 H(+) + guanosine 3',5'-bis(diphosphate) + phosphate <=> H(+) + guanosine 3'-diphosphate 5'-triphosphate + H2O in the intracellular. guanosine 3'-diphosphate 5'-triphosphate 5'-phosphohydrolase (EC 3.6.1.11, 3.6.1.40), encoded by LCAZH_2581 or LCAZH_2583.
- H(+) + AMP + guanosine 3'-diphosphate 5'-triphosphate <=> ATP + GTP in the intracellular. ATP:GTP 3'-diphosphotransferase (EC 2.7.6.5), encoded by LCAZH_0844 or LCAZH_1522.
- H2O + 2',3'-cyclic GMP <=> H(+) + 3'-GMP in the intracellular. 2',3'-Cyclic GMP 3'-nucleotidohydrolase (EC 3.1.4.16), encoded by LCAZH_1347.
- H2O + 2',3'-cyclic AMP <=> H(+) + 3'-AMP in the intracellular. 2',3'-Cyclic AMP 3'-nucleotidohydrolase (EC 3.1.4.16), encoded by LCAZH_1347.
- dIDP + ATP <=> dITP + ADP in the intracellular. ATP:dIDP phosphotransferase (EC 2.7.4.6), encoded by LCAZH_0691.

Genes: LCAZH_1352, LCAZH_0691, LCAZH_2549, LCAZH_2889, LCAZH_0298, LCAZH_0892, LCAZH_1458, LCAZH_1459, LCAZH_1741, LCAZH_1737, LCAZH_1739, LCAZH_1449, LCAZH_1738, LCAZH_1740, LCAZH_1100, LCAZH_1745, LCAZH_1618, LCAZH_2444, LCAZH_2480, LCAZH_2481, LCAZH_2538, LCAZH_0142, LCAZH_2258, LCAZH_0002, LCAZH_0949, LCAZH_1315, LCAZH_1350, LCAZH_1565, LCAZH_1699, LCAZH_2227, LCAZH_2234, LCAZH_2449, LCAZH_0130, LCAZH_1543, LCAZH_2173, LCAZH_0299, LCAZH_0853, LCAZH_0241, LCAZH_1913, LCAZH_2504, LCAZH_1097, LCAZH_1619, LCAZH_1966, LCAZH_2581, LCAZH_2583, LCAZH_0844, LCAZH_1522, LCAZH_1742, LCAZH_1743, LCAZH_1744, LCAZH_1347, LCAZH_1278, LCAZH_1425, LCAZH_1099, LCAZH_1746, LCAZH_1747